Zeatin biosynthesis in Listeria seeligeri serovar 1/2b (strain ATCC 35967 / DSM 20751 / CIP 100100 / SLCC 3954)
Subsystem of Path2Models BMID000000141175, a genome-scale metabolic model of Listeria seeligeri serovar 1/2b (strain ATCC 35967 / DSM 20751 / CIP 100100 / SLCC 3954). It holds 1 reaction and 1 gene.
The model assigns no subsystems; reactions are grouped by the KEGG pathway of their KEGG reaction, so a group may be only a fragment of its pathway. Arrows are two-way because the pipeline did not curate directions.

reaction | equation | compartment | EC | gene rule | PMID
delta2-isopentenyl-diphosphate:tRNA isopentenyltransferase | Dimethylallyl diphosphate + polynucleotide <-> diphosphate(3-) + tRNA containing 6-isopentenyladenosine | intracellular | 2.5.1.75, 2.5.1.8 | miaA [lse_1211] | -